Lysine degradation in an organism or community that the file does not name
Subsystem of S80_minglc_871_04-11-2021 (andreas-wagner-uzh/community-assembly-2022), a genome-scale metabolic model of an organism or community that the file does not name. It holds 7 reactions.
The model file names no subsystems; reactions are grouped by the subsystem or pathway that their identifiers have in BiGG, VMH, KEGG or MetaCyc, so a group may be only a fragment of its pathway.

1. rxn00316 (R00454)
   Acetyl-CoA + L-Lysine <-> CoA + N6-Acetyl-L-lysine  (cytosol)

2. Acetyl-phosphate:L-lysine N6-acetyltransferase (R01620)
   L-Lysine + actp -> Phosphate + N6-Acetyl-L-lysine  (cytosol)

3. 5-Acetamidopentanoate amidohydrolase (R02276)
   H2O + 5-Acetamidopentanoate <-> Acetate + 5-Aminopentanoate  (cytosol)

4. 2,5-Diaminohexanoate:NAD+ oxidoreductase (deaminating) (R04687)
   H2O + NAD + 2,5-Diaminohexanoate <-> NADH + NH3 + H+ + 2-Amino-5-oxohexanoate  (cytosol)

5. 2,5-Diaminohexanoate:NADP+ oxidoreductase (deaminating) (R04688)
   H2O + NADP + 2,5-Diaminohexanoate <-> NADPH + NH3 + H+ + 2-Amino-5-oxohexanoate  (cytosol)

6. 6-Acetamido-2-oxohexanoate amidohydrolase (R04174)
   H2O + 2-Oxo-6-acetamidocaproate -> Acetate + 2-Oxo-6-aminocaproate  (cytosol)

7. L-2-Aminoadipate-6-semialdehyde:NADP+ 6-oxidoreductase (R03103)
   H2O + NADP + Allysine -> NADPH + H+ + L-2-Aminoadipate  (cytosol)